Methionine and cysteine metabolism in Cutibacterium acnes HL072PA1
Subsystem of AGORA2 Cutibacterium acnes HL072PA1, a genome-scale metabolic model of Cutibacterium acnes HL072PA1, version 2.01. It holds 17 reactions and 20 genes.

1. 3-Sulfinoalanine:NAD+ Oxidoreductase
   3-Sulfino-L-alanine + H2O + NAD+ <-> 3-Sulfinopyruvate + NADH + Ammonium  (cytosol)
   Genes: HMPREF9572_RS03015

2. homoserine O-trans-acetylase, EC 2.3.1.31
   Acetyl-CoA + L-homoserine <-> O-Acetyl-L-homoserine + CoA  (cytosol)
   Genes: 765074.3.1613.peg

3. 3-Mercaptolactate:NAD+ Oxidoreductase, EC 1.1.1.27
   3-Mercaptolactate + NAD+ <-> H+ + 3-mercaptopyruvate + NADH  (cytosol)
   Genes: WP_002515491.1 or HMPREF9572_RS02595 or HMPREF9572_RS08730 or HMPREF9572_RS05515

4. 3-Mercaptopyruvate:Cyanide Sulfurtransferase, EC 2.8.1.2
   3-mercaptopyruvate + Sulfite -> Pyruvate + thiosulfate(2-)  (cytosol)
   Genes: HMPREF9572_RS07240

5. cysteine synthase (Thiosulfate), EC 2.5.1.47
   O-Acetyl-L-serine + Reduced thioredoxin + thiosulfate(2-) <-> Acetate + L-cysteine + H+ + Sulfite + Oxidized thioredoxin  (cytosol)
   Genes: HMPREF9572_RS05150

6. Cysteine Desulfhydrase, EC 4.4.1.1
   L-cysteine + H2O -> Hydrogen sulfide + Ammonium + Pyruvate  (cytosol)
   Genes: WP_002519144.1

7. cysteine synthase, EC 2.5.1.47
   O-Acetyl-L-serine + Hydrogen sulfide -> Acetate + L-cysteine + H+  (cytosol)
   Genes: 765074.3.1350_5.peg

8. L-methionine-S-oxide reductase, reversible, EC 1.8.4.13, 1.8.4.14
   L-Methionine Sulfoxide + Reduced thioredoxin <-> H2O + L-methionine + Oxidized thioredoxin  (cytosol)
   Genes: HMPREF9572_RS07200

9. Methionine Adenosyltransferase, EC 2.5.1.6
   ATP + H2O + L-methionine -> S-Adenosyl-L-methionine + phosphate + Diphosphate  (cytosol)
   Genes: HMPREF9572_RS04010

10. S-adenosyl-L-methionine:myricetin O-methyltransferase
   S-Adenosyl-L-methionine + 3-O-Methylmyricetin <-> S-Adenosyl-L-homocysteine + H+ + 3,5-O-Dimethylmyricetin  (cytosol)
   Genes: WP_002515421.1

11. S-adenosylhomocysteine nucleosidase reversible, EC 3.2.2.9
   S-Adenosyl-L-homocysteine + H2O <-> Adenine + S-Ribosyl-L-homocysteine  (cytosol)
   Genes: HMPREF9572_RS04505 and (WP_002518978.1 or HMPREF9572_RS04505)

12. S-ribosylhomocysteine cleavage enzyme, EC 4.4.1.21
   S-Ribosyl-L-homocysteine -> 4,5-dihydroxy-2,3-pentanedione + L-homocysteine  (cytosol)
   Genes: HMPREF9572_RS00530 or HMPREF9572_RS13195 or WP_002550628.1

13. Cystathionine Beta-Synthase, EC 4.2.1.22
   L-homocysteine + L-serine -> L-cystathionine + H2O  (cytosol)
   Genes: 765074.3.1350_5.peg

14. S-adenosyl-L-methionine:S-adenosyl-L-methionine 3-amino-3-carboxypropyltransferase
   3 S-Adenosyl-L-methionine <-> 3 5-Methylthioadenosine + 4 H+ + Nicotianamine  (cytosol)
   Genes: HMPREF9572_RS05150

15. 3-Mercaptopyruvate Sulfurtransferase, EC 2.8.1.2
   hydrogen cyanide + 3-mercaptopyruvate -> H+ + Pyruvate + thiocyanate  (cytosol)
   Genes: HMPREF9572_RS07240

16. Serine acetyltransferase (EC 2.3.1.30)
   Acetyl-CoA + L-serine -> O-Acetyl-L-serine + CoA  (cytosol)
   Genes: 765074.3.160_1.peg

17. L-Serine Ammonia-Lyase Ec:4.3.1.17
   L-serine -> Ammonium + Pyruvate  (cytosol)
   Genes: HMPREF9572_RS00780 and HMPREF9572_RS00780